Pathway: Styrene degradation - Burkholderia cenocepacia HI2424
KEGG pathway bch00643
Organism: Burkholderia cenocepacia HI2424 (Prokaryotes > Bacteria > Betaproteobacteria > Burkholderia)
The steps and any description are KEGG's general ones. This genome's genes are matched to them by orthology.
Class: Metabolism > Xenobiotics biodegradation and metabolism

Reactions:
* Homogentisate => 4-Maleylacetoacetate. Homogentisate + Oxygen <=> 4-Maleylacetoacetate (R02519, EC 1.13.11.5). Catalysed by homogentisate 1,2-dioxygenase: Bcen2424_0820.
* 4-Maleylacetoacetate <=> 4-Fumarylacetoacetate (R03181, EC 5.2.1.2). Catalysed by maleylacetoacetate isomerase: Bcen2424_2810, Bcen2424_4147.
* 4-Fumarylacetoacetate => Fumarate + Acetoacetate. Acetoacetate + Fumarate <=> 4-Fumarylacetoacetate + H2O (R01364, EC 3.7.1.2). Catalysed by fumarylacetoacetase: Bcen2424_5976, Bcen2424_0821; fumarylacetoacetate (FAA) hydrolase: Bcen2424_2912.
* Acrylonitrile => Acrylamide. Acrylamide <=> Acrylonitrile + H2O (R05379, EC 4.2.1.84). Catalysed by nitrile hydratase subunit alpha: Bcen2424_4284; nitrile hydratase subunit beta: Bcen2424_4283.
* Acrylamide => Acrylic acid. Acrylic acid + Ammonia <=> Acrylamide + H2O (R05551, EC 3.5.1.4). Catalysed by amidase: Bcen2424_6915, Bcen2424_0275, Bcen2424_3512, Bcen2424_3612, Bcen2424_4629, Bcen2424_4689, Bcen2424_4287, Bcen2424_3272.
* 3-Vinylcatechol => 2-Hydroxy-6-oxoocta-2,4,7-trienoate. 3-Vinylcatechol + Oxygen <=> 2-Hydroxy-6-oxoocta-2,4,7-trienoate (R05404, EC 1.13.11.2). Catalysed by catechol 2,3-dioxygenase: Bcen2424_6725.
* Phenylacetaldehyde => Phenylacetic acid. Phenylacetaldehyde + NAD+ + H2O <=> Phenylacetic acid + NADH + H+ (R02536, EC 1.2.1.39). Catalysed by phenylacetaldehyde dehydrogenase: Bcen2424_4781, Bcen2424_5056, Bcen2424_6714.
* Phenylacetonitrile => 2-Phenylacetamide. Phenylacetonitrile + H2O <=> 2-Phenylacetamide (R07854, EC 4.2.1.84). Catalysed by nitrile hydratase subunit alpha: Bcen2424_4284; nitrile hydratase subunit beta: Bcen2424_4283.
* 2-Phenylacetamide => Phenylacetic acid. 2-Phenylacetamide + H2O <=> Phenylacetic acid + Ammonia (R02540, EC 3.5.1.4). Catalysed by amidase: Bcen2424_6915, Bcen2424_0275, Bcen2424_3512, Bcen2424_3612, Bcen2424_4629, Bcen2424_4689, Bcen2424_4287, Bcen2424_3272.
* Phenylacetonitrile => Phenylacetic acid. Phenylacetonitrile + 2 H2O <=> Phenylacetic acid + Ammonia (R07855, EC 3.5.5.1). Catalysed by nitrilase: Bcen2424_0704.
